Cell wall biosynthesis in Escherichia coli KTE160
Subsystem of AGORA2 Escherichia coli KTE160, a genome-scale metabolic model of Escherichia coli KTE160, version 2.01. It holds 40 reactions and 37 genes.

reaction | equation | compartment | EC | gene rule | PMID
CDPEAS: R07384 | CMP + 2 H+ + Plasmenylethanolamine <=> 1-Alkenyl-2-acylglycerol + CDP-ethanolamine(1-) | cytosol | - | WP_000964134.1 or WKE_RS21985 | -
CDPGLYCGPT: CDP-glycerol polyglycerophosphate glycerophosphotransferase | N-Acetyl-beta-D-mannosaminyl-1,4-N-acetyl-D- glucosaminyldiphosphoundecaprenol + 45 CDPglycerol <=> 45 CMP + 45 H+ + Prenol-45n teichoic acid | cytosol | - | unknown gene and WKE_RS08265 | -
ETHAAL: Ethanolamine ammonia-lyase | Ethanolamine => Acetaldehyde + Ammonium | cytosol | 4.3.1.7 | WKE_RS10660 or (WP_000372364.1 or WKE_RS10665) or (WP_000423742.1 or WKE_RS17185) | -
ETHAP: Ethanolamine phosphorylase | Ethanolamine + phosphate => (2-Aminoethyl)phosphonate + Hydrogen peroxide | cytosol | 4.99.1.- | WKE_RS06130 | -
G1PACT: glucosamine-1-phosphate N-acetyltransferase | Acetyl-CoA + D-Glucosamine 1-phosphate => N-Acetyl-D-glucosamine 1-phosphate + CoA + H+ | cytosol | 2.3.1.157 | 1169395.3.4004_5_4.peg | -
GLNSP1: glutamine synthetase (uaaAgld) | ATP + Ammonium + Undecaprenyl-diphospho-N-acetylmuramoyl-(N-acetylglucosamine)-L-alanyl-D-glutamyl-L-lysyl-D-alanyl-D-alanine => ADP + H+ + phosphate + Undecaprenyl-diphospho-N-acetylmuramoyl-(N-acetylglucosamine)-L-alanyl-D-glutaminyl-L-lysyl-D-alanyl-D-alanine | cytosol | 6.3.1.2 | WKE_RS03280 | -
HBCD: 3-hydroxybutyryl-CoA dehydrogenase | 3-hydroxyadipyl-CoA + NAD+ => 2 H+ + NADH + 3-Oxoadipyl-CoA | cytosol | 1.1.1.157 | - | -
HDG3PACT: Hexadecanoyl(palmitoyl)-glycerol-3-phosphate O-acyltransferase | Glycerol 3-phosphate + fa6coa,Iso-C16:0 CoA Isohexadecanoyl-CoA <=> 1-hexadecanoyl-sn-glycerol 3-phosphate + CoA | cytosol | - | (WKE_RS02380 or WP_001272796.1) or (WKE_RS07705 and WKE_RS17390) | -
PGAMT: phosphoglucosamine mutase | D-Glucosamine 1-phosphate <=> D-Glucosamine 6-phosphate | cytosol | 5.4.2.10 | 1169395.3.3351_3.peg | -
SGAT: Stearoyl-glycerol-3-phosphate O-acyltransferase | Glycerol 3-phosphate + Stearoyl-CoA (n-C18:0CoA) => 1-octadecanoyl-sn-glycerol 3-phosphate + CoA | cytosol | - | (WP_001272796.1 or WKE_RS02380) or (WKE_RS07705 and WKE_RS17390) | -
TDG3PACT: Tetradecanoyl-CoA(myristoyl)-glycerol-3-phosphate O-acyltransferase | Glycerol 3-phosphate + Tetradecanoyl-CoA (n-C14:0CoA) <=> 1-tetradecanoyl-sn-glycerol 3-phosphate + CoA | cytosol | - | (WP_001272796.1 or WKE_RS02380) or (WKE_RS17390 and WKE_RS07705) | -
TDPAGTA: dTDP-4-amino-4,6-dideoxy-D-glucose transaminase | dTDP-4-dehydro-6-deoxy-alpha-D-glucose(2-) + L-glutamate => 2-Oxoglutarate + dTDP-4-amino-4,6-dideoxy-D-galactose | cytosol | 2.6.1.59 | WKE_RS03765 | -
TDPADGAT: dTDP-4-amino-4,6-dideoxy-D-glucose acetyltransferase | Acetyl-CoA + dTDP-4-amino-4,6-dideoxy-D-galactose => CoA + dTDP-4-acetamido-4,6-dideoxy-D-galactose + H+ | cytosol | 2.3.1.210 | WKE_RS03770 | -
TDPDRE: DTDP-4-Dehydrorhamnose 3, 5-Epimerase | dTDP-4-dehydro-6-deoxy-alpha-D-glucose(2-) => dTDP-4-dehydro-6-deoxy-L-mannose(2-) | cytosol | 5.1.3.13 | - | -
TECA5S140: myristoyl-lipoteichoic acid synthesis (n=24), linked, N-acetylglucosamine substituted | Myristoyllipoteichoic acid (n=24), linked, unsubstituted + 24 UDP-N-acetyl-alpha-D-glucosamine(2-) <=> 24 H+ + Myristoyllipoteichoic acid (n=24), linked, N-acetyl-D-glucosamine + 24 UDP | cytosol | 2.7.8.- | WKE_RS03800 | -
TECA5S160: palmitoyl-lipoteichoic acid synthesis (n=24), linked, N-acetylglucosamine substituted | Palmitoyllipoteichoic acid (n=24), linked, unsubstituted + 24 UDP-N-acetyl-alpha-D-glucosamine(2-) <=> 24 H+ + Palmitoyllipoteichoic acid (n=24), linked, N-acetyl-D-glucosamine + 24 UDP | cytosol | 2.7.8.- | WKE_RS03800 | -
TECA5S180: stearoyl-lipoteichoic acid synthesis (n=24), linked, N-acetylglucosamine substituted | Stearoyllipoteichoic acid (n=24), linked, unsubstituted + 24 UDP-N-acetyl-alpha-D-glucosamine(2-) <=> 24 H+ + Stearoyllipoteichoic acid (n=24), linked, N-acetyl-D-glucosamine + 24 UDP | cytosol | 2.7.8.- | WKE_RS03800 | -
TECA5SAI15: anteisopentadecanoyl-lipoteichoic acid synthesis (n=24), linked, N-acetylglucosamine substituted | Anteisopentadecanoyllipoteichoic acid (n=24), linked, unsubstituted + 24 UDP-N-acetyl-alpha-D-glucosamine(2-) <=> Anteisopentadecanoyllipoteichoic acid (n=24), linked, N-acetyl-D-glucosamine + 24 H+ + 24 UDP | cytosol | 2.7.8.- | WKE_RS03800 | -
TECA5SAI17: anteisoheptadecanoyl-lipoteichoic acid synthesis (n=24), linked, N-acetylglucosamine substituted | Anteisoheptadecanoyllipoteichoic acid (n=24), linked, unsubstituted + 24 UDP-N-acetyl-alpha-D-glucosamine(2-) <=> Anteisoheptadecanoyllipoteichoic acid (n=24), linked, N-acetyl-D-glucosamine + 24 H+ + 24 UDP | cytosol | 2.7.8.- | WKE_RS03800 | -
TECA5SI14: isotetradecanoyl-lipoteichoic acid synthesis (n=24), linked, N-acetylglucosamine substituted | Isotetradecanoyllipoteichoic acid (n=24), linked, unsubstituted + 24 UDP-N-acetyl-alpha-D-glucosamine(2-) <=> 24 H+ + Isotetradecanoyllipoteichoic acid (n=24), linked, N-acetyl-D-glucosamine + 24 UDP | cytosol | 2.7.8.- | WKE_RS03800 | -
TECA5SI15: isopentadecanoyl-lipoteichoic acid synthesis (n=24), linked, N-acetylglucosamine substituted | Isopentadecanoyllipoteichoic acid (n=24), linked, unsubstituted + 24 UDP-N-acetyl-alpha-D-glucosamine(2-) <=> 24 H+ + Isopentadecanoyllipoteichoic acid (n=24), linked, N-acetyl-D-glucosamine + 24 UDP | cytosol | 2.7.8.- | WKE_RS03800 | -
TECA5SI16: isohexadecanoyl-lipoteichoic acid synthesis (n=24), linked, N-acetylglucosamine substituted | Isohexadecanoyllipoteichoic acid (n=24), linked, unsubstituted + 24 UDP-N-acetyl-alpha-D-glucosamine(2-) <=> 24 H+ + Isohexadecanoyllipoteichoic acid (n=24), linked, N-acetyl-D-glucosamine + 24 UDP | cytosol | 2.7.8.- | WKE_RS03800 | -
TECA5SI17: isoheptadecanoyl-lipoteichoic acid synthesis (n=24), linked, N-acetylglucosamine substituted | Isoheptadecanoyllipoteichoic acid (n=24), linked, unsubstituted + 24 UDP-N-acetyl-alpha-D-glucosamine(2-) <=> 24 H+ + Isoheptadecanoyllipoteichoic acid (n=24), linked, N-acetyl-D-glucosamine + 24 UDP | cytosol | 2.7.8.- | WKE_RS03800 | -
UAPGR: UDP-N-acetylenolpyruvoylglucosamine reductase | H+ + NADPH + UDP-N-acetyl-3-O-(1-carboxyvinyl)-D-glucosamine => NADP+ + UDP-N-acetylmuramate | cytosol | 1.1.1.158 | WKE_RS02745 or WP_001016654.1 | -
UAMAS: UDP-N-acetylmuramoyl-L-alanine synthetase | L-alanine + ATP + UDP-N-acetylmuramate => ADP + H+ + phosphate + UDP-N-acetylmuramoyl-L-alanine | cytosol | 6.3.2.8 | WKE_RS21965 or (WP_000919226.1 or WP_000030923.1) | -
UAMAGS: UDP-N-acetylmuramoyl-L-alanyl-D-glutamate synthetase | ATP + D-Glutamate + UDP-N-acetylmuramoyl-L-alanine => ADP + H+ + phosphate + UDP-N-acetylmuramoyl-L-alanyl-D-glutamate | cytosol | 6.3.2.9 | WKE_RS21980 | -
AMAGLL: UDP-N-acetylmuramoyl-L-alanyl-D-glutamate:L-lysine ligase | ATP + L-lysine + UDP-N-acetylmuramoyl-L-alanyl-D-glutamate <=> ADP + H+ + phosphate + UDP-N-acetylmuramoyl-L-alanyl-alpha-D-glutamyl-L-lysine | cytosol | - | WP_000192752.1 or WKE_RS08610 | -
UAAGDS: UDP-N-acetylmuramoyl-L-alanyl-D-glutamyl-meso-2,6-diaminopimelate synthetase | meso-2,6-Diaminoheptanedioate + ATP + UDP-N-acetylmuramoyl-L-alanyl-D-glutamate => ADP + H+ + phosphate + UDP-N-acetylmuramoyl-L-alanyl-D-gamma-glutamyl-meso-2,6-diaminopimelate | cytosol | 6.3.2.13 | WKE_RS21995 | -
UGMDDS: UDP-N-acetylmuramoyl-L-alanyl-D-glutamyl-meso-2,6-diaminopimeloyl-D-alanyl-D-alanine synthetase | D-Alanyl-D-alanine + ATP + UDP-N-acetylmuramoyl-L-alanyl-D-gamma-glutamyl-meso-2,6-diaminopimelate => ADP + H+ + phosphate + UDP-N-acetylmuramoyl-L-alanyl-D-glutamyl-meso-2,6-diaminopimeloyl-D-alanyl-D-alanine | cytosol | 6.3.2.15 | - | -
PAPPT3: phospho-N-acetylmuramoyl-pentapeptide-transferase (meso-2,6-diaminopimelate) | Undecaprenyl phosphate + UDP-N-acetylmuramoyl-L-alanyl-D-glutamyl-meso-2,6-diaminopimeloyl-D-alanyl-D-alanine => Undecaprenyl-diphospho-N-acetylmuramoyl-L-alanyl-D-glutamyl-meso-2,6-diaminopimeloyl-D-alanyl-D-alanine + UMP | cytosol | 2.7.8.13 | WP_000964134.1 or WKE_RS21985 | -
UAGPT3: UDP-N-acetylglucosamine-N-acetylmuramyl-(pentapeptide)pyrophosphoryl-undecaprenol N-acetylglucosamine transferase | UDP-N-acetyl-alpha-D-glucosamine(2-) + Undecaprenyl-diphospho-N-acetylmuramoyl-L-alanyl-D-glutamyl-meso-2,6-diaminopimeloyl-D-alanyl-D-alanine => H+ + Undecaprenyl-diphospho-N-acetylmuramoyl-(N-acetylglucosamine)-L-ala-D-glu-meso-2,6-diaminopimeloyl-D-ala-D-ala + UDP | cytosol | 2.4.1.227 | WKE_RS21970 or WP_000016564.1 | -
GLNSP3: glutamine synthetase (uaagmda) | ATP + Ammonium + Undecaprenyl-diphospho-N-acetylmuramoyl-(N-acetylglucosamine)-L-ala-D-glu-meso-2,6-diaminopimeloyl-D-ala-D-ala => ADP + H+ + phosphate + Undecaprenyl-diphospho-N-acetylmuramoyl-(N-acetylglucosamine)-L-alanyl-D-glutaminyl-meso-2,6-diaminopimeloyl-D-alanyl-D-alanine | cytosol | 6.3.1.2 | WKE_RS03280 | -
PEPGLY: Peptidoglycan subunit synthesis | Peptidoglycan polymer (n-1 subunits) + H+ + Undecaprenyl-diphospho-N-acetylmuramoyl-(N-acetylglucosamine)-L-ala-D-glu-meso-2,6-diaminopimeloyl-D-ala-D-ala => Peptidoglycan polymer (n subunits) + CO2 + Undecaprenyl diphosphate | cytosol | - | WKE_RS06020 or WKE_RS21660 | -
UDCPDP: undecaprenyl-diphosphatase | H2O + Undecaprenyl diphosphate => H+ + phosphate + Undecaprenyl phosphate | cytosol | 3.6.1.27 | WKE_RS07715 or WP_001305111.1 or WP_000892317.1 | -
ACGAMT: UDP-N-acetylglucosamine:undecaprenylphosphate N-acetylglucosamine -1-phosphate transferase | UDP-N-acetyl-alpha-D-glucosamine(2-) + Undecaprenyl phosphate => UMP + Undecaprenyl diphospho N-acetyl-glucosamine | cytosol | 2.7.8.33 | WKE_RS03800 | -
PAPPT2: phospho-N-acetylmuramoyl-pentapeptide-transferase (gamma-glutamate) | UDP-N-acetylmuramoyl-L-alanyl-gamma-D-glutamyl-L-lysyl-D-alanyl-D-alanine + Undecaprenyl phosphate => Undecaprenyl-diphospho-N-acetylmuramoyl-L-alanyl-gamma-D-glutamyl-L-lysyl-D-alanyl-D-alanine + UMP | cytosol | 2.7.8.13 | WKE_RS21985 or WP_000964134.1 | -
UAGPT2: UDP-N-acetylglucosamine-N-acetylmuramyl-(pentapeptide)pyrophosphoryl-undecaprenol N-acetylglucosamine transferase | Undecaprenyl-diphospho-N-acetylmuramoyl-L-alanyl-gamma-D-glutamyl-L-lysyl-D-alanyl-D-alanine + UDP-N-acetyl-alpha-D-glucosamine(2-) => H+ + Undecaprenyl-diphospho-N-acetylmuramoyl-(N-acetylglucosamine)-L-alanyl-gamma-D-glutamyl-L-lysyl-D-alanyl-D-alanine + UDP | cytosol | 2.4.1.227 | WP_000016564.1 or WKE_RS21970 | -
GLNSP2: glutamine synthetase (uaaGgla) | ATP + Ammonium + Undecaprenyl-diphospho-N-acetylmuramoyl-(N-acetylglucosamine)-L-alanyl-gamma-D-glutamyl-L-lysyl-D-alanyl-D-alanine => ADP + H+ + phosphate + Undecaprenyl-diphospho-N-acetylmuramoyl-(N-acetylglucosamine)-L-alanyl-D-isoglutaminyl-L-lysyl-D-alanyl-D-alanine | cytosol | 6.3.1.2 | WKE_RS03280 | -
UDCPDPS: Undecaprenyl diphosphate synthase | Farnesyl diphosphate + 8 Isopentenyl diphosphate => 8 Diphosphate + Undecaprenyl diphosphate | cytosol | 2.5.1.31 | WKE_RS21545 | -
URFGTT | 2-Octaprenyl-6-methoxy-1,4-benzoquinone + S-Adenosyl-L-methionine => 2-Octaprenyl-3-methyl-6-methoxy-1,4-benzoquinone + S-Adenosyl-L-homocysteine + H+ | cytosol | 2.1.1.- | 1169395.3.4118_13.peg | -

Genes: WKE_RS03800, WP_000192752.1, WKE_RS08610, WP_000964134.1, WKE_RS21985, WKE_RS08265, WKE_RS10660, WP_000372364.1, WKE_RS10665, WP_000423742.1, WKE_RS17185, WKE_RS06130, 1169395.3.4004_5_4.peg, WKE_RS03280, WKE_RS02380, WP_001272796.1, WKE_RS07705, WKE_RS17390, WKE_RS06020, WKE_RS21660, 1169395.3.3351_3.peg, WKE_RS03770, WKE_RS03765, WKE_RS21995, WP_000016564.1, WKE_RS21970, WKE_RS21980, WKE_RS21965, WP_000919226.1, WP_000030923.1, WKE_RS02745, WP_001016654.1, WKE_RS07715, WP_001305111.1, WP_000892317.1, WKE_RS21545, 1169395.3.4118_13.peg